Pathway: Nucleotide metabolism - Thermophilibacter immobilis
KEGG pathway tio01232
Organism: Thermophilibacter immobilis (Prokaryotes > Bacteria > Actinomycetota > Thermophilibacter)
Genes are placed on KEGG's reference pathway by orthology. The organism may not use every step.
Only part of this genome's gene assignments is listed here.
Class: Pathway map

[Guanine ribonucleotide biosynthesis, IMP => GDP,GTP (module M00050, partly present)]
1) IMP => Xanthosine 5'-phosphate. IMP + NAD+ + H2O <=> Xanthosine 5'-phosphate + NADH + H+ (R01130, EC 1.1.1.205). Catalysed by IMP dehydrogenase: INP52_04380.
2) Xanthosine 5'-phosphate => GMP. ATP + Xanthosine 5'-phosphate + Ammonia <=> AMP + Diphosphate + GMP (R01230, EC 6.3.5.2). Catalysed by GMP synthase (glutamine-hydrolysing): guaA (INP52_08465). Alternatively: ATP + Xanthosine 5'-phosphate + L-Glutamine + H2O <=> AMP + Diphosphate + GMP + L-Glutamate (R01231, EC 6.3.5.2). Catalysed by GMP synthase (glutamine-hydrolysing): guaA.
3) GMP <=> GDP. ATP + GMP <=> ADP + GDP (R00332, EC 2.7.4.8). Catalysed by guanylate kinase: gmk (INP52_04490).
4) GDP <=> GTP. Reaction R00330.

[Deoxyribonucleotide biosynthesis, ADP/GDP/CDP/UDP => dATP/dGTP/dCTP/dUTP (module M00053, partly present)]
1) ADP => dADP. dADP + Thioredoxin disulfide + H2O <=> Thioredoxin + ADP (R02017, EC 1.17.4.1). Catalysed by ribonucleoside-diphosphate reductase alpha chain: INP52_01005; ribonucleoside-diphosphate reductase beta chain: INP52_00995.
2) dADP <=> dATP. Reaction R01137.
3) New starting compound: GDP => dGDP. dGDP + Thioredoxin disulfide + H2O <=> GDP + Thioredoxin (R02019, EC 1.17.4.1). Catalysed by ribonucleoside-diphosphate reductase alpha chain: INP52_01005; ribonucleoside-diphosphate reductase beta chain: INP52_00995.
4) dGDP <=> dGTP. Reaction R01857.
5) New starting compound: CDP => dCDP. dCDP + Thioredoxin disulfide + H2O <=> Thioredoxin + CDP (R02024, EC 1.17.4.1). Catalysed by ribonucleoside-diphosphate reductase alpha chain: INP52_01005; ribonucleoside-diphosphate reductase beta chain: INP52_00995.
6) dCDP <=> dCTP. Reaction R02326.
7) New starting compound: UDP <=> dUDP. dUDP + Thioredoxin disulfide + H2O <=> Thioredoxin + UDP (R02018, EC 1.17.4.1). Catalysed by ribonucleoside-diphosphate reductase alpha chain: INP52_01005; ribonucleoside-diphosphate reductase beta chain: INP52_00995.
8) dUDP <=> dUTP. Reaction R02331.

[Pyrimidine deoxyribonucleotide biosynthesis, UDP => dTTP (module M00938, partly present)]
1) UDP <=> dUDP. Reaction R02018 (INP52_01005, INP52_00995), as in step 7 of module M00053.
2) dUDP <=> dUTP. Reaction R02331.
3) dUTP => dUMP. dUTP + H2O <=> dUMP + Diphosphate (R02100, EC 3.6.1.23). Catalysed by dUTP diphosphatase: dut (INP52_04735).
4) dUMP => dTMP. dUMP + 5,10-Methylenetetrahydrofolate <=> Dihydrofolate + dTMP (R02101, EC 2.1.1.45). Catalysed by thymidylate synthase: thyA (INP52_05760).
5) dTMP => dTDP. ATP + dTMP <=> ADP + dTDP (R02094, EC 2.7.4.9). Catalysed by dTMP kinase: tmk (INP52_02260).
6) dTDP <=> dTTP. Reaction R02093.

[Adenine ribonucleotide biosynthesis, IMP => ADP,ATP (module M00049, partly present)]
1) IMP => N6-(1,2-Dicarboxyethyl)-AMP. GTP + IMP + L-Aspartate <=> GDP + Orthophosphate + N6-(1,2-Dicarboxyethyl)-AMP (R01135, EC 6.3.4.4). Catalysed by adenylosuccinate synthase: INP52_00125.
2) N6-(1,2-Dicarboxyethyl)-AMP => AMP. N6-(1,2-Dicarboxyethyl)-AMP <=> Fumarate + AMP (R01083, EC 4.3.2.2). Catalysed by adenylosuccinate lyase: INP52_09715.
3) AMP <=> ADP. ATP + AMP <=> 2 ADP (R00127, EC 2.7.4.3). Catalysed by adenylate kinase: INP52_08650.
4) ADP <=> ATP. Reaction R00331.

[Pyrimidine ribonucleotide biosynthesis, UMP => UDP/UTP,CDP/CTP (module M00052, partly present)]
1) UMP <=> UDP. ATP + UMP <=> ADP + UDP (R00158, EC 2.7.4.22). Catalysed by uridylate kinase: INP52_05270.
2) UDP <=> UTP. Reaction R00156.
3) UTP => CTP. ATP + UTP + Ammonia <=> ADP + Orthophosphate + CTP (R00571, EC 6.3.4.2). Catalysed by CTP synthase: INP52_06570. Alternatively: ATP + UTP + L-Glutamine + H2O <=> ADP + Orthophosphate + CTP + L-Glutamate (R00573, EC 6.3.4.2). Catalysed by CTP synthase: INP52_06570.
4) CTP <=> CDP. Reaction R00570.

[Guanine ribonucleotide degradation, GMP => Urate (module M00959, partly present)]
1) GMP => Guanosine. Reaction R01227.
2) Guanosine <=> Guanine. Guanosine + Orthophosphate <=> Guanine + alpha-D-Ribose 1-phosphate (R02147, EC 2.4.2.1). Catalysed by purine-nucleoside phosphorylase: INP52_02500; purine-nucleoside phosphorylase: deoD (INP52_09090); purine-nucleoside/S-methyl-5'-thioadenosine phosphorylase / adenosine deaminase: INP52_06495.
3) Guanine => Xanthine. Guanine + H2O <=> Xanthine + Ammonia (R01676, EC 3.5.4.3). Catalysed by guanine deaminase: INP52_07545.
4) Xanthine => Urate. Xanthine + NAD+ + H2O <=> Urate + NADH + H+ (R02103, EC 1.17.1.4). Catalysed by xanthine dehydrogenase molybdenum-binding subunit: xdhA (INP52_07540); xanthine dehydrogenase FAD-binding subunit: xdhB (INP52_07535).

[Further reactions]
* Adenosine => Inosine. Adenosine + H2O <=> Inosine + Ammonia (R01560, EC 3.5.4.4). Catalysed by purine-nucleoside/S-methyl-5'-thioadenosine phosphorylase / adenosine deaminase: INP52_06495.
* Inosine <=> Hypoxanthine. Inosine + Orthophosphate <=> Hypoxanthine + alpha-D-Ribose 1-phosphate (R01863, EC 2.4.2.1). Catalysed by purine-nucleoside phosphorylase: INP52_02500; purine-nucleoside phosphorylase: deoD; purine-nucleoside/S-methyl-5'-thioadenosine phosphorylase / adenosine deaminase: INP52_06495.
* Hypoxanthine => Xanthine. Hypoxanthine + NAD+ + H2O <=> Xanthine + NADH + H+ (R01768, EC 1.17.1.4). Catalysed by xanthine dehydrogenase molybdenum-binding subunit: xdhA; xanthine dehydrogenase FAD-binding subunit: xdhB.
* Adenine <=> AMP. AMP + Diphosphate <=> Adenine + 5-Phospho-alpha-D-ribose 1-diphosphate (R00190, EC 2.4.2.7). Catalysed by adenine phosphoribosyltransferase: INP52_04765.
* Adenine => Hypoxanthine. Adenine + H2O <=> Hypoxanthine + Ammonia (R01244, EC 3.5.4.2). Catalysed by adenine deaminase: INP52_09400.
* Hypoxanthine => IMP. IMP + Diphosphate <=> Hypoxanthine + 5-Phospho-alpha-D-ribose 1-diphosphate (R01132, EC 2.4.2.8). Catalysed by hypoxanthine phosphoribosyltransferase: hpt (INP52_00530).
* dGTP => Deoxyguanosine. dGTP + H2O <=> Deoxyguanosine + Triphosphate (R01856, EC 3.1.5.1). Catalysed by dGTPase: INP52_05325, INP52_06705.
* dGMP => Deoxyguanosine. dGMP + H2O <=> Deoxyguanosine + Orthophosphate (R01968, EC 3.1.3.89). Catalysed by 5'-deoxynucleotidase: yfbR (INP52_08240).
* Deoxyguanosine <=> Guanine. Deoxyguanosine + Orthophosphate <=> Guanine + 2-Deoxy-D-ribose 1-phosphate (R01969, EC 2.4.2.1). Catalysed by purine-nucleoside phosphorylase: INP52_02500; purine-nucleoside phosphorylase: deoD.
* Guanine => GMP. GMP + Diphosphate <=> Guanine + 5-Phospho-alpha-D-ribose 1-diphosphate (R01229, EC 2.4.2.22, 2.4.2.8). Catalysed by hypoxanthine phosphoribosyltransferase: hpt; xanthine phosphoribosyltransferase: INP52_04000.
* dGMP <=> dGDP. ATP + dGMP <=> ADP + dGDP (R02090, EC 2.7.4.8). Catalysed by guanylate kinase: gmk.
* Uracil => UMP. UMP + Diphosphate <=> Uracil + 5-Phospho-alpha-D-ribose 1-diphosphate (R00966, EC 2.4.2.9). Catalysed by uracil phosphoribosyltransferase: upp (INP52_00620); pyrimidine operon attenuation protein / uracil phosphoribosyltransferase: pyrR (INP52_04455).
* Uridine <=> Uracil. Uridine + Orthophosphate <=> Uracil + alpha-D-Ribose 1-phosphate (R01876, EC 2.4.2.2). Catalysed by pyrimidine-nucleoside phosphorylase: INP52_09060.
* Cytidine => Uridine. Cytidine + H2O <=> Uridine + Ammonia (R01878, EC 3.5.4.5). Catalysed by cytidine deaminase: INP52_09065.
* Cytidine <=> Cytosine. Cytidine + Orthophosphate <=> Cytosine + alpha-D-Ribose 1-phosphate (R02296, EC 2.4.2.2). Catalysed by pyrimidine-nucleoside phosphorylase: INP52_09060.
* dCMP => dUMP. dCMP + H2O <=> dUMP + Ammonia (R01663, EC 3.5.4.12). Catalysed by dCMP deaminase: INP52_04570.
* dUMP => dUDP. ATP + dUMP <=> ADP + dUDP (R02098, EC 2.7.4.9). Catalysed by dTMP kinase: tmk.
* dUMP => Deoxyuridine. dUMP + H2O <=> Deoxyuridine + Orthophosphate (R02102, EC 3.1.3.89). Catalysed by 5'-deoxynucleotidase: yfbR.
* dCMP => Deoxycytidine. dCMP + H2O <=> Deoxycytidine + Orthophosphate (R01664, EC 3.1.3.89). Catalysed by 5'-deoxynucleotidase: yfbR.
* Deoxycytidine => Deoxyuridine. Deoxycytidine + H2O <=> Deoxyuridine + Ammonia (R02485, EC 3.5.4.5). Catalysed by cytidine deaminase: INP52_09065.
* dTMP => Thymidine. dTMP + H2O <=> Thymidine + Orthophosphate (R01569, EC 3.1.3.89). Catalysed by 5'-deoxynucleotidase: yfbR.
* Thymidine <=> Thymine. Thymidine + Orthophosphate <=> Thymine + 2-Deoxy-D-ribose 1-phosphate (R01570, EC 2.4.2.2). Catalysed by pyrimidine-nucleoside phosphorylase: INP52_09060.
* dTTP => dTMP. dTTP + H2O <=> dTMP + Diphosphate (R11323, EC 3.6.1.-). Catalysed by nucleoside triphosphate pyrophosphatase: maf (INP52_05585).
* Adenosine <=> Adenine. Adenosine + Orthophosphate <=> Adenine + alpha-D-Ribose 1-phosphate (R01561, EC 2.4.2.1). Catalysed by purine-nucleoside phosphorylase: INP52_02500; purine-nucleoside phosphorylase: deoD; purine-nucleoside/S-methyl-5'-thioadenosine phosphorylase / adenosine deaminase: INP52_06495.
* Xanthine => Xanthosine 5'-phosphate. Xanthosine 5'-phosphate + Diphosphate <=> Xanthine + 5-Phospho-alpha-D-ribose 1-diphosphate (R02142, EC 2.4.2.22, 2.4.2.8). Catalysed by hypoxanthine phosphoribosyltransferase: hpt; xanthine phosphoribosyltransferase: INP52_04000.
* Xanthosine <=> Xanthine. Xanthosine + Orthophosphate <=> Xanthine + alpha-D-Ribose 1-phosphate (R02297, EC 2.4.2.1). Catalysed by purine-nucleoside phosphorylase: INP52_02500; purine-nucleoside phosphorylase: deoD.
* ATP => dATP. ATP + Formate <=> dATP + CO2 + H2O (R11634, EC 1.1.98.6). Catalysed by ribonucleoside-triphosphate reductase (formate): nrdD (INP52_07855).
* GTP => dGTP. GTP + Formate <=> dGTP + CO2 + H2O (R11633, EC 1.1.98.6). Catalysed by ribonucleoside-triphosphate reductase (formate): nrdD.
* UTP => UMP. UTP + H2O <=> UMP + Diphosphate (R00662, EC 3.6.1.-). Catalysed by nucleoside triphosphate pyrophosphatase: maf.
* UTP => dUTP. UTP + Formate <=> dUTP + CO2 + H2O (R11635, EC 1.1.98.6). Catalysed by ribonucleoside-triphosphate reductase (formate): nrdD.
* CTP => CMP. CTP + H2O <=> CMP + Diphosphate (R00515, EC 3.6.1.-). Catalysed by nucleoside triphosphate pyrophosphatase: maf.
* CTP => dCTP. CTP + Formate <=> dCTP + CO2 + H2O (R11636, EC 1.1.98.6). Catalysed by ribonucleoside-triphosphate reductase (formate): nrdD.
* XTP => Xanthosine 5'-phosphate. XTP + H2O <=> Xanthosine 5'-phosphate + Diphosphate (R02720, EC 3.6.1.66). Catalysed by XTP/dITP diphosphohydrolase: rdgB (INP52_09055).
* dITP => 2'-Deoxyinosine 5'-phosphate. dITP + H2O <=> 2'-Deoxyinosine 5'-phosphate + Diphosphate (R03531, EC 3.6.1.66). Catalysed by XTP/dITP diphosphohydrolase: rdgB.
* 2'-Deoxyinosine 5'-phosphate => Deoxyinosine. 2'-Deoxyinosine 5'-phosphate + H2O <=> Deoxyinosine + Orthophosphate (R12958, EC 3.1.3.89). Catalysed by 5'-deoxynucleotidase: yfbR.
* Deoxyinosine <=> Hypoxanthine. Deoxyinosine + Orthophosphate <=> Hypoxanthine + 2-Deoxy-D-ribose 1-phosphate (R02748, EC 2.4.2.1). Catalysed by purine-nucleoside phosphorylase: INP52_02500; purine-nucleoside phosphorylase: deoD.
* dAMP <=> dADP. ATP + dAMP <=> ADP + dADP (R01547, EC 2.7.4.3). Catalysed by adenylate kinase: INP52_08650.
* dAMP => Deoxyadenosine. dAMP + H2O <=> Deoxyadenosine + Orthophosphate (R02088, EC 3.1.3.89). Catalysed by 5'-deoxynucleotidase: yfbR.
* Deoxyadenosine <=> Adenine. Deoxyadenosine + Orthophosphate <=> Adenine + 2-Deoxy-D-ribose 1-phosphate (R02557, EC 2.4.2.1). Catalysed by purine-nucleoside phosphorylase: INP52_02500; purine-nucleoside phosphorylase: deoD.
